Generated from BioCyc Pathway/Genome Database (SystemsBioinformatics/pub-data), a genome-scale metabolic model of an organism or community that the file does not name: subsystems with one or two reactions (part 1 of 2)

S-adenosyl-L-methionine salvage I
1. S-Adenosyl-L-homocysteine homocysteinylribohydrolase (ADENOSYLHOMOCYSTEINE-NUCLEOSIDASE-RXN), EC 3.2.2.9
   S-adenosyl-L-homocysteine + H2O => S-ribosyl-L-homocysteine + adenine  (CCO-CYTOSOL)
   Note: BIOCYC: ADENOSYLHOMOCYSTEINE-NUCLEOSIDASE-RXN
2. S-(5-deoxy-D-ribos-5-yl)-L-homocysteine homocysteine-lyase (RIBOSYLHOMOCYSTEINASE-RXN), EC 4.4.1.21
   S-ribosyl-L-homocysteine => autoinducer 2 + L-homocysteine  (CCO-CYTOSOL)
   Note: BIOCYC: RIBOSYLHOMOCYSTEINASE-RXN

PWY-5886, TYRFUMCAT-PWY, TYRSYN, COMPLETE-ARO-PWY
1. L-Tyrosine:2-oxoglutarate aminotransferase (TYROSINE-AMINOTRANSFERASE-RXN), EC 2.6.1.5, 2.6.1.57
   2-oxoglutarate + L-tyrosine <=> 4-hydroxyphenylpyruvate + L-glutamate  (CCO-CYTOSOL)
   Genes: (BP2858) or (BP1795)
   Note: BIOCYC: TYROSINE-AMINOTRANSFERASE-RXN

ANAPHENOXI-PWY, PHESYN, COMPLETE-ARO-PWY
1. L-Phenylalanine:2-oxoglutarate aminotransferase (PHEAMINOTRANS-RXN), EC 2.6.1.57
   keto-phenylpyruvate + L-glutamate <=> 2-oxoglutarate + L-phenylalanine  (CCO-CYTOSOL)
   Genes: (BP1795) or (BP2858)
   Note: BIOCYC: PHEAMINOTRANS-RXN

2ASDEG-PWY, PWY-6336, PWY-7009
1. RXN-13120 (RXN-8529), EC 5.3.2.6
   (2Z,4E)-2-hydroxyhexa-2,4-dienedioate => (3E)-2-oxohex-3-enedioate  (CCO-CYTOSOL)
   Genes: BP0544
   Note: BIOCYC: RXN-8529
2. 4.1.1.77-RXN (_4.1.1.77-RXN)
   (3E)-2-oxohex-3-enedioate + H+ => (2Z)-2-hydroxypenta-2,4-dienoate + CO2  (CCO-CYTOSOL)
   Note: BIOCYC: 4.1.1.77-RXN

L-alanine biosynthesis I
1. L-Valine:pyruvate aminotransferase (VALINE-PYRUVATE-AMINOTRANSFER-RXN), EC 2.6.1.66
   L-valine + pyruvate => L-alanine + 3-methyl-2-oxobutanoate  (CCO-CYTOSOL)
   Note: BIOCYC: VALINE-PYRUVATE-AMINOTRANSFER-RXN
2. L-Alanine racemase (ALARACECAT-RXN), EC 5.1.1.1
   L-alanine => D-alanine  (CCO-CYTOSOL)
   Genes: (BP1221) or (BP2228)
   Note: BIOCYC: ALARACECAT-RXN

phosphatidylethanolamine biosynthesis I
1. CDP-diacylglycerol-L-serine O-phosphatidyltransferase (PHOSPHASERSYN-RXN), EC 2.7.8.8
   a CDP-diacylglycerol + L-serine => CMP + a 3-O-sn-phosphatidyl-L-serine + H+  (CCO-CYTOSOL)
   Genes: BP0792
   Note: BIOCYC: PHOSPHASERSYN-RXN
2. PS decarboxylase (PHOSPHASERDECARB-RXN), EC 4.1.1.65
   a 3-O-sn-phosphatidyl-L-serine + H+ => an L-1-phosphatidylethanolamine + CO2  (CCO-CYTOSOL)
   Genes: BP1294
   Note: BIOCYC: PHOSPHASERDECARB-RXN

L-isoleucine biosynthesis V
1. RXN-19503, EC 1.2.7.7
   (S)-3-methyl-2-oxopentanoate + 2 an oxidized ferredoxin [iron-sulfur] cluster + CoA <=> 2-methylbutanoyl-CoA + 2 a reduced ferredoxin [iron-sulfur] cluster + H+ + CO2  (CCO-CYTOSOL)
   Note: BIOCYC: RXN-19503
2. RXN-18448, EC 6.2.1.1
   2-methylbutanoate + ATP + CoA => 2-methylbutanoyl-CoA + AMP + diphosphate  (CCO-CYTOSOL)
   Genes: (BP0661) or (BP0672) or (BP0778) or (BP1350) or (BP2409)
   Note: BIOCYC: RXN-18448

polyhydroxybutanoate biosynthesis
1. (S)-3-Hydroxybutanoyl-CoA:NADP+ oxidoreductase (RXN-5901), EC 1.1.1.36
   acetoacetyl-CoA + NADPH + H+ => (3R)-3-hydroxybutanoyl-CoA + NADP+  (CCO-CYTOSOL)
   Genes: (BP0772) or (BP1150)
   Note: BIOCYC: RXN-5901

ARGININE-SYN4-PWY, CITRULBIO-PWY, PROSYN-PWY, PWY-3341
1. ATP:L-glutamate 5-phosphotransferase (GLUTKIN-RXN), EC 2.7.2.11
   ATP + L-glutamate => gamma-L-glutamyl 5-phosphate + ADP  (CCO-CYTOSOL)
   Genes: BP0746
   Note: BIOCYC: GLUTKIN-RXN
2. L-Glutamate-5-semialdehyde:NADP+ 5-oxidoreductase (phosphorylationg) (GLUTSEMIALDEHYDROG-RXN), EC 1.2.1.41
   gamma-L-glutamyl 5-phosphate + NADPH + H+ => L-glutamate-5-semialdehyde + phosphate + NADP+  (CCO-CYTOSOL)
   Genes: BP2041
   Note: BIOCYC: GLUTSEMIALDEHYDROG-RXN

PWY-6892, THISYN-PWY, PYRIDOXSYN-PWY, PWY0-845
1. 1-Deoxy-D-xylulose-5-phosphate pyruvate-lyase (carboxylating) (DXS-RXN), EC 2.2.1.7
   D-glyceraldehyde 3-phosphate + H+ + pyruvate => 1-deoxy-D-xylulose 5-phosphate + CO2  (CCO-CYTOSOL)
   Genes: BP2798
   Note: BIOCYC: DXS-RXN

indole-3-acetate biosynthesis IV (bacteria)
1. Indole-3-acetamide hydro-lyase (RXN-7567), EC 4.2.1.84
   (indole-3-yl)acetonitrile + H2O => (indol-3-yl)acetamide  (CCO-CYTOSOL)
   Note: BIOCYC: RXN-7567

pyrimidine deoxyribonucleotides dephosphorylation
1. RXN-14188, EC 3.6.1.-
   5-hydroxy-CTP + H2O => 5-hydroxy-CMP + diphosphate + H+  (CCO-CYTOSOL)
   Note: BIOCYC: RXN-14188
2. dCTP nucleotidohydrolase (DCTP-PYROPHOSPHATASE-RXN), EC 3.6.1.9, 3.6.1.12, 3.6.1.65
   dCTP + H2O => dCMP + diphosphate + H+  (CCO-CYTOSOL)
   Note: BIOCYC: DCTP-PYROPHOSPHATASE-RXN

PHESYN, COMPLETE-ARO-PWY
1. Prephenate hydro-lyase (decarboxylating) (PREPHENATEDEHYDRAT-RXN), EC 4.2.1.51
   prephenate + H+ => keto-phenylpyruvate + CO2 + H2O  (CCO-CYTOSOL)
   Genes: BP0946
   Note: BIOCYC: PREPHENATEDEHYDRAT-RXN

HOMOSERSYN-PWY, PWY-3001, THRESYN-PWY, PWY-5345
1. HOMOSERDEHYDROG-RXN-HOMO-SER/NAD//L-ASPARTATE-SEMIALDEHYDE/NADH/PROTON.51., EC 1.1.1.3
   L-aspartate-semialdehyde + NADH + H+ => L-homoserine + NAD+  (CCO-CYTOSOL)
   Genes: BP2784
   Note: BIOCYC: HOMOSERDEHYDROG-RXN
2. HOMOSERDEHYDROG-RXN-HOMO-SER/NADP//L-ASPARTATE-SEMIALDEHYDE/NADPH/PROTON.53., EC 1.1.1.3
   L-aspartate-semialdehyde + NADPH + H+ => L-homoserine + NADP+  (CCO-CYTOSOL)
   Genes: BP2784
   Note: BIOCYC: HOMOSERDEHYDROG-RXN

PWY0-1319, PWY4FS-7
1. Glycerol-3-phosphate O-acyltransferase (RXN-10462), EC 2.3.1.15
   sn-glycerol 3-phosphate + an acyl-[acyl-carrier protein] => a soluble [acyl-carrier protein] + a 1-acyl-sn-glycerol 3-phosphate  (CCO-CYTOSOL)
   Genes: BP1718
   Note: BIOCYC: RXN-10462
2. 1-ACYLGLYCEROL-3-P-ACYLTRANSFER-RXN (_1-ACYLGLYCEROL-3-P-ACYLTRANSFER-RXN), EC 2.3.1.51
   an acyl-[acyl-carrier protein] + a 1-acyl-sn-glycerol 3-phosphate => a soluble [acyl-carrier protein] + a 1,2-diacyl-sn-glycerol 3-phosphate  (CCO-CYTOSOL)
   Note: BIOCYC: 1-ACYLGLYCEROL-3-P-ACYLTRANSFER-RXN

HOMOSER-THRESYN-PWY, THRESYN-PWY, PWY-3001
1. ATP:L-homoserine O-phosphotransferase (HOMOSERKIN-RXN), EC 2.7.1.39
   L-homoserine + ATP => O-phospho-L-homoserine + ADP + H+  (CCO-CYTOSOL)
   Genes: BP1084
   Note: BIOCYC: HOMOSERKIN-RXN
2. O-Phospho-L-homoserine phospho-lyase (adding water) (THRESYN-RXN), EC 4.2.3.1
   O-phospho-L-homoserine + H2O => L-threonine + phosphate  (CCO-CYTOSOL)
   Genes: BP2783
   Note: BIOCYC: THRESYN-RXN

PWY-5690, GLYOXYLATE-BYPASS, PWY-5913, FERMENTATION-PWY, GLUCONEO-PWY
1. (S)-malate:NAD+ oxidoreductase (MALATE-DEH-RXN), EC 1.1.1.37
   (S)-malate + NAD+ <=> oxaloacetate + NADH + H+  (CCO-CYTOSOL)
   Genes: (BP2365) or (BP2780)
   Note: BIOCYC: MALATE-DEH-RXN

DETOX1-PWY, DETOX1-PWY-1
1. Superoxide:superoxide oxidoreductase (SUPEROX-DISMUT-RXN), EC 1.15.1.1
   2 superoxide + 2 H+ => hydrogen peroxide + oxygen  (CCO-CYTOSOL)
   Genes: (BP0193) or (BP2067) or (BP2761)
   Note: BIOCYC: SUPEROX-DISMUT-RXN
2. hydrogen-peroxide:hydrogen-peroxide oxidoreductase (CATAL-RXN), EC 1.11.1.6, 1.11.1.21
   2 hydrogen peroxide => oxygen + 2 H2O  (CCO-CYTOSOL)
   Genes: BP3852
   Note: BIOCYC: CATAL-RXN

PROUT-PWY, CITRULBIO-PWY
1. RXN-14903, EC 1.5.5.2
   an electron-transfer quinone [CCO-CYTOSOL] + L-proline [CCO-IN] => an electron-transfer quinol [CCO-CYTOSOL] + (S)-1-pyrroline-5-carboxylate [CCO-IN] + H+ [CCO-IN]
   Genes: BP2749
   Note: BIOCYC: RXN-14903

PWY-5783, POLYISOPRENSYN-PWY
1. Octaprenyl pyrophosphate synthase (RXN-8992), EC 2.5.1.90
   (2E,6E)-farnesyl diphosphate + 5 isopentenyl diphosphate => all-trans-octaprenyl diphosphate + 5 diphosphate  (CCO-CYTOSOL)
   Genes: BP0751
   Note: BIOCYC: RXN-8992

proline to cytochrome bo oxidase electron transfer
1. RXN0-7008, EC 1.5.5.2
   a ubiquinone [CCO-CYTOSOL] + L-proline [CCO-IN] => an ubiquinol [CCO-CYTOSOL] + (S)-1-pyrroline-5-carboxylate [CCO-IN] + H+ [CCO-IN]
   Genes: BP2749
   Note: BIOCYC: RXN0-7008

PWY-5344, HSERMETANA-PWY, PWY-5345
1. Acetyl-CoA:L-homoserine O-acetyltransferase (HOMOSERINE-O-ACETYLTRANSFERASE-RXN), EC 2.3.1.31
   acetyl-CoA + L-homoserine => O-acetyl-L-homoserine + CoA  (CCO-CYTOSOL)
   Genes: BP0047
   Note: BIOCYC: HOMOSERINE-O-ACETYLTRANSFERASE-RXN
2. O-Acetyl-L-homoserine acetate-lyase (adding methanethiol) (ACETYLHOMOSER-CYS-RXN), EC 2.5.1.49
   O-acetyl-L-homoserine + hydrogen sulfide => acetate + L-homocysteine + H+  (CCO-CYTOSOL)
   Note: BIOCYC: ACETYLHOMOSER-CYS-RXN

PWY-5695, PWY-7221, PWY-7228
1. IMP:NAD+ oxidoreductase (IMP-DEHYDROG-RXN), EC 1.1.1.205
   IMP + NAD+ + H2O <=> XMP + NADH + H+  (CCO-CYTOSOL)
   Genes: BP2625
   Note: BIOCYC: IMP-DEHYDROG-RXN

PWY-7206, PWY-7184
1. dUTP nucleotidohydrolase (DUTP-PYROP-RXN), EC 3.6.1.9, 3.6.1.23
   dUTP + H2O => dUMP + diphosphate + H+  (CCO-CYTOSOL)
   Genes: BP2578
   Note: BIOCYC: DUTP-PYROP-RXN

glutathione biosynthesis
1. L-Glutamate:L-cysteine gamma-ligase (ADP-forming) (GLUTCYSLIG-RXN), EC 6.3.2.2
   L-cysteine + ATP + L-glutamate => gamma-L-glutamyl-L-cysteine + ADP + phosphate + H+  (CCO-CYTOSOL)
   Genes: BP0598
   Note: BIOCYC: GLUTCYSLIG-RXN
2. gamma-L-Glutamyl-L-cysteine:glycine ligase (ADP-forming) (GLUTATHIONE-SYN-RXN), EC 6.3.2.3
   glycine + gamma-L-glutamyl-L-cysteine + ATP => glutathione + ADP + phosphate + H+  (CCO-CYTOSOL)
   Genes: BP1499
   Note: BIOCYC: GLUTATHIONE-SYN-RXN

L-tryptophan degradation I (via anthranilate)
1. L-Kynurenine hydrolase (KYNURENINASE-RXN), EC 3.7.1.3
   L-kynurenine + H2O => anthranilate + L-alanine + H+  (CCO-CYTOSOL)
   Genes: BP0553
   Note: BIOCYC: KYNURENINASE-RXN

L-lysine degradation I
1. L-Lysine carboxy-lyase (LYSDECARBOX-RXN), EC 4.1.1.18
   L-lysine + H+ => cadaverine + CO2  (CCO-CYTOSOL)
   Genes: BP0547
   Note: BIOCYC: LYSDECARBOX-RXN

beta-alanine degradation II
1. 3-Oxopropanoate:NAD+ oxidoreductase (decarboxylating, (RXN-2902), EC 1.2.1.18
   3-oxopropanoate + NAD+ + CoA => acetyl-CoA + NADH + CO2  (CCO-CYTOSOL)
   Note: BIOCYC: RXN-2902

PWY-5690, PWY-5913
1. Succinate:CoA ligase (ADP-forming) (SUCCCOASYN-RXN), EC 6.2.1.5
   ATP + succinate + CoA <=> ADP + phosphate + succinyl-CoA  (CCO-CYTOSOL)
   Genes: (BP2540) or (BP2541)
   Note: BIOCYC: SUCCCOASYN-RXN

PWY-5535, PWY-7401
1. Acetate:CoA ligase (ADP-forming) (ACETATE--COA-LIGASE-ADP-FORMING-RXN), EC 6.2.1.13
   acetate + ATP + CoA <=> acetyl-CoA + ADP + phosphate  (CCO-CYTOSOL)
   Genes: BP0661
   Note: BIOCYC: ACETATE--COA-LIGASE-ADP-FORMING-RXN

PWY-1722, PWY-7909, PWY-2201, 1CMET2-PWY
1. 5,10-methylenetetrahydrofolate:NADP+ oxidoreductase (METHYLENETHFDEHYDROG-NADP-RXN), EC 1.5.1.5
   NADP+ + a 5,10-methylenetetrahydrofolate <=> a 5,10-methenyltetrahydrofolate + NADPH  (CCO-CYTOSOL)
   Genes: (BP0990) or (BP2522)
   Note: BIOCYC: METHYLENETHFDEHYDROG-NADP-RXN

NADPHOS-DEPHOS-PWY-1, NADPHOS-DEPHOS-PWY
1. ATP:NAD+ 2'-phosphotransferase (NAD-KIN-RXN), EC 2.7.1.23
   ATP + NAD+ => ADP + NADP+ + H+  (CCO-CYTOSOL)
   Genes: BP2505
   Note: BIOCYC: NAD-KIN-RXN
2. TRANS-RXN0-277.cp (TRANS-RXN0-277), EC 1.6.1.5
   NADP+ [CCO-IN] + NADH [CCO-IN] + H+ [CCO-OUT] => NADPH [CCO-IN] + NAD+ [CCO-IN] + H+ [CCO-IN]
   Note: BIOCYC: TRANS-RXN0-277

sulfate activation for sulfonation
1. ATP:sulfate adenylyltransferase (SULFATE-ADENYLYLTRANS-RXN), EC 2.7.7.4
   sulfate + ATP + H+ => adenosine 5'-phosphosulfate + diphosphate  (CCO-CYTOSOL)
   Genes: BP0970A
   Note: BIOCYC: SULFATE-ADENYLYLTRANS-RXN
2. ATP:adenylylsulfate 3'-phosphotransferase (ADENYLYLSULFKIN-RXN), EC 2.7.1.25
   adenosine 5'-phosphosulfate + ATP => 3'-phosphoadenylyl-sulfate + ADP + H+  (CCO-CYTOSOL)
   Note: BIOCYC: ADENYLYLSULFKIN-RXN

HEME-BIOSYNTHESIS-II, PWY-5918, HEMESYN2-PWY, PWY0-1415
1. Protoporphyrin ferro-lyase (PROTOHEMEFERROCHELAT-RXN), EC 4.99.1.1
   protoporphyrin IX + Fe2+ => ferroheme b + 2 H+  (CCO-CYTOSOL)
   Genes: BP2503
   Note: BIOCYC: PROTOHEMEFERROCHELAT-RXN
2. Uroporphyrinogen-III carboxy-lyase (UROGENDECARBOX-RXN), EC 4.1.1.37
   uroporphyrinogen-III + 4 H+ => coproporphyrinogen III + 4 CO2  (CCO-CYTOSOL)
   Genes: BP3291
   Note: BIOCYC: UROGENDECARBOX-RXN

thioredoxin pathway
1. NADP-thioredoxin reductase (THIOREDOXIN-REDUCT-NADPH-RXN), EC 1.8.1.9
   an oxidized thioredoxin + NADPH + H+ => a reduced thioredoxin + NADP+  (CCO-CYTOSOL)
   Genes: BP2474
   Note: BIOCYC: THIOREDOXIN-REDUCT-NADPH-RXN
2. THIOREDOXIN-RXN
   a reduced thioredoxin + an oxidized electron acceptor => an oxidized thioredoxin + a reduced electron acceptor  (CCO-CYTOSOL)
   Note: BIOCYC: THIOREDOXIN-RXN

glutaminyl-tRNAgln biosynthesis via transamidation
1. 6.3.5.7-RXN (_6.3.5.7-RXN)
   an L-glutamyl-[tRNAGln] + L-glutamine + ATP + H2O => an L-glutaminyl-[tRNAGln] + ADP + phosphate + L-glutamate + H+  (CCO-CYTOSOL)
   Genes: (BP0371) or (BP0372) or (BP0373)
   Note: BIOCYC: 6.3.5.7-RXN
2. RXN-9386, EC 6.1.1.24
   a tRNAGln + ATP + L-glutamate => an L-glutamyl-[tRNAGln] + AMP + diphosphate  (CCO-CYTOSOL)
   Note: BIOCYC: RXN-9386

lipoprotein posttranslational modification
1. RXN-17363, EC 2.3.1.-
   an (S-diacylglyceryl)-L-cysteinyl-[apolipoprotein] + a phosphoglyceride => an N-acyl-(S-diacylglyceryl)-L-cysteinyl-[lipoprotein] + a 1-lyso-phospholipid + H+  (CCO-CYTOSOL)
   Note: BIOCYC: RXN-17363
2. RXN0-20, EC 2.5.1.-
   a [prolipoprotein]-L-cysteine + an L-1-phosphatidyl-sn-glycerol => a [prolipoprotein]-S-diacylglyceryl-L-cysteine + sn-glycerol 1-phosphate + H+  (CCO-CYTOSOL)
   Genes: BP3044
   Note: BIOCYC: RXN0-20

PWY0-1319, PWY4FS-7, PWY-5667, PWY4FS-8
1. GLYC3PDEHYDROGBIOSYN-RXN-GLYCEROL-3P/NADP//DIHYDROXY-ACETONE-PHOSPHATE/NADPH/PROTON.59., EC 1.1.1.94
   NADPH + glycerone phosphate + H+ => sn-glycerol 3-phosphate + NADP+  (CCO-CYTOSOL)
   Genes: BP0603
   Note: BIOCYC: GLYC3PDEHYDROGBIOSYN-RXN
2. CDP diglyceride pyrophosphorylase (CDPDIGLYSYN-RXN), EC 2.7.7.41
   CTP + a 1,2-diacyl-sn-glycerol 3-phosphate + H+ => a CDP-diacylglycerol + diphosphate  (CCO-CYTOSOL)
   Genes: BP1424
   Note: BIOCYC: CDPDIGLYSYN-RXN

ARGININE-SYN4-PWY, ARGASEDEG-PWY, CITRULBIO-PWY, ARG-PRO-PWY, PWY-3341
1. L-Ornithine:2-oxo-acid aminotransferase (ORNITHINE-GLU-AMINOTRANSFERASE-RXN), EC 2.6.1.13
   L-ornithine + 2-oxoglutarate <=> L-glutamate-5-semialdehyde + L-glutamate  (CCO-CYTOSOL)
   Genes: BP0539
   Note: BIOCYC: ORNITHINE-GLU-AMINOTRANSFERASE-RXN

(Kdo)2-lipid A biosynthesis I
1. Endotoxin Synthesis (lauroyl transferase) (LAUROYLACYLTRAN-RXN), EC 2.3.1.241
   a dodecanoyl-[acp] + alpha-Kdo-(2->4)-alpha-Kdo-(2->6)-lipid IVA => alpha-Kdo-(2->4)-alpha-Kdo-(2->6)-(lauroyl)-lipid IVA + a soluble [acyl-carrier protein]  (CCO-CYTOSOL)
   Genes: BP3072
   Note: BIOCYC: LAUROYLACYLTRAN-RXN
2. MYRISTOYLACYLTRAN-RXN, EC 2.3.1.243
   a myristoyl-[acp] + alpha-Kdo-(2->4)-alpha-Kdo-(2->6)-(lauroyl)-lipid IVA => alpha-D-Kdo-(2->4)-alpha-D-Kdo-(2->6)-lipid A + a soluble [acyl-carrier protein]  (CCO-CYTOSOL)
   Note: BIOCYC: MYRISTOYLACYLTRAN-RXN

ARG-GLU-PWY, PWY-4984, ARGASEDEG-PWY, CITRULBIO-PWY, ARG-PRO-PWY
1. L-Arginine amidinohydrolase (ARGINASE-RXN), EC 3.5.3.1
   L-arginine + H2O => urea + L-ornithine  (CCO-CYTOSOL)
   Genes: (BP1531) or (BP0538)
   Note: BIOCYC: ARGINASE-RXN

Kdo transfer to lipid IVA I
1. 3-deoxy-D-manno-octulosonic acid transferase (KDOTRANS2-RXN), EC 2.4.99.13
   alpha-Kdo-(2->6)-lipid IVA + CMP-3-deoxy-beta-D-manno-octulosonate => alpha-Kdo-(2->4)-alpha-Kdo-(2->6)-lipid IVA + CMP + H+  (CCO-CYTOSOL)
   Note: BIOCYC: KDOTRANS2-RXN

PWY-6518, PWY-7754
1. Glycocholate amidohydrolase (CHOLOYLGLYCINE-HYDROLASE-RXN), EC 3.5.1.24
   glycocholate + H2O => cholate + glycine  (CCO-CYTOSOL)
   Genes: BP0474
   Note: BIOCYC: CHOLOYLGLYCINE-HYDROLASE-RXN

choline biosynthesis III
1. 2.7.7.15-RXN (_2.7.7.15-RXN)
   phosphocholine + CTP + H+ => CDP-choline + diphosphate  (CCO-CYTOSOL)
   Note: BIOCYC: 2.7.7.15-RXN
2. CDPcholine:1,2-diacylglycerol cholinephosphotransferase (RXN-5781), EC 2.7.8.2
   CDP-choline + a 1,2-diacyl-sn-glycerol => a phosphatidylcholine + CMP + H+  (CCO-CYTOSOL)
   Note: BIOCYC: RXN-5781

PWY-6890, THISYN-PWY
1. 5-amino-1-(5-phospho-D-ribosyl)imidazole formate-lyase (decarboxylating, 4-amino-2-methyl-5-phosphomethylpyrimidine-forming) (PYRIMSYN1-RXN), EC 4.1.99.17
   5-amino-1-(5-phospho-beta-D-ribosyl)imidazole + S-adenosyl-L-methionine => 4-amino-2-methyl-5-(phosphooxymethyl)pyrimidine + carbon monoxide + 5'-deoxyadenosine + formate + L-methionine + 3 H+  (CCO-CYTOSOL)
   Genes: BP0206
   Note: BIOCYC: PYRIMSYN1-RXN

PWY-5485, FERMENTATION-PWY
1. Acetyl-CoA:formate C-acetyltransferase (PYRUVFORMLY-RXN), EC 2.3.1.54
   CoA + pyruvate => acetyl-CoA + formate  (CCO-CYTOSOL)
   Note: BIOCYC: PYRUVFORMLY-RXN

PWY0-1313, ACETATEUTIL-PWY, PWY66-21
1. Acetate:CoA ligase (AMP-forming) (ACETATE--COA-LIGASE-RXN), EC 6.2.1.1
   acetate + ATP + CoA => acetyl-CoA + AMP + diphosphate  (CCO-CYTOSOL)
   Genes: (BP0661) or (BP0672) or (BP0778) or (BP1350) or (BP2409)
   Note: BIOCYC: ACETATE--COA-LIGASE-RXN

PWY1-3, PWY-5177, PWY-7401
1. Acetyl-CoA:acetyl-CoA C-acetyltransferase (ACETYL-COA-ACETYLTRANSFER-RXN), EC 2.3.1.9
   2 acetyl-CoA <=> acetoacetyl-CoA + CoA  (CCO-CYTOSOL)
   Genes: (BP0332) or (BP0447)
   Note: BIOCYC: ACETYL-COA-ACETYLTRANSFER-RXN

PWY-7185, PWY-7176, PWY-7208
1. UTP:ammonia ligase(ADP-forming) (RXN-14325)
   UTP + ATP + ammonium => CTP + ADP + phosphate + 2 H+  (CCO-CYTOSOL)
   Genes: BP2389
   Note: BIOCYC: RXN-14325
2. UTP:ammonia ligase(ADP-forming) (CTPSYN-RXN), EC 6.3.4.2
   UTP + L-glutamine + ATP + H2O => CTP + ADP + phosphate + L-glutamate + 2 H+  (CCO-CYTOSOL)
   Genes: BP2389
   Note: BIOCYC: CTPSYN-RXN

PWY-6987, PWY0-501, PWY0-1275
1. LS (RXN0-949), EC 2.8.1.8
   a [lipoyl-carrier protein] N6-octanoyl-L-lysine + an [Fe-S] cluster scaffold protein carrying a [4Fe-4S]+2 cluster + 2 S-adenosyl-L-methionine + 6 a reduced ferredoxin [iron-sulfur] cluster + 6 H+ => a [lipoyl-carrier protein] N6-dihydrolipoyl-L-lysine + an [Fe-S] cluster scaffold protein + 2 sulfide(2-) + 2 5'-deoxyadenosine + 4 Fe2+ + 6 an oxidized ferredoxin [iron-sulfur] cluster + 2 L-methionine  (CCO-CYTOSOL)
   Genes: BP0106
   Note: BIOCYC: RXN0-949

lipoate biosynthesis and incorporation III (Bacillus)
1. octanoyl:GcvH transferase (RXN-13037), EC 2.3.1.181
   [glycine cleavage system lipoyl-carrier protein]-L-lysine + an octanoyl-[acp] => a [glycine-cleavage complex H protein] N6-octanoyl-L-lysine + a soluble [acyl-carrier protein] + H+  (CCO-CYTOSOL)
   Genes: BP0105
   Note: BIOCYC: RXN-13037
2. GcvH:[lipoyl domain] amidotransferase (RXN-13036), EC 2.3.1.204
   a [lipoyl-carrier protein]-L-lysine + a [glycine-cleavage complex H protein] N6-octanoyl-L-lysine => [glycine cleavage system lipoyl-carrier protein]-L-lysine + a [lipoyl-carrier protein] N6-octanoyl-L-lysine  (CCO-CYTOSOL)
   Note: BIOCYC: RXN-13036

lipoate biosynthesis and incorporation I
1. LipB (RXN0-947), EC 2.3.1.181
   a [lipoyl-carrier protein]-L-lysine + an octanoyl-[acp] => a [lipoyl-carrier protein] N6-octanoyl-L-lysine + a soluble [acyl-carrier protein] + H+  (CCO-CYTOSOL)
   Genes: BP0105
   Note: BIOCYC: RXN0-947

KDOSYN-PWY, PWY-7675
1. 3-deoxy-D-manno-octulosonic acid transferase (KDOTRANS-RXN), EC 2.4.99.12
   lipid IVA + CMP-3-deoxy-beta-D-manno-octulosonate => alpha-Kdo-(2->6)-lipid IVA + CMP + H+  (CCO-CYTOSOL)
   Genes: BP0095
   Note: BIOCYC: KDOTRANS-RXN

pyruvate fermentation to lactate
1. (S)-Lactate:NAD+ oxidoreductase (L-LACTATE-DEHYDROGENASE-RXN), EC 1.1.1.27
   NADH + H+ + pyruvate => (S)-lactate + NAD+  (CCO-CYTOSOL)
   Genes: BP0379
   Note: BIOCYC: L-LACTATE-DEHYDROGENASE-RXN

PWY0-1353, PWY0-1329, PWY-3781
1. succinate dehydrogenase (irreversible) (SUCCINATE-DEHYDROGENASE-UBIQUINONE-RXN), EC 1.3.5.1
   succinate [CCO-IN] + a ubiquinone [CCO-CYTOSOL] => fumarate [CCO-IN] + an ubiquinol [CCO-CYTOSOL]
   Genes: (BP2361) or (BP2363) or (BP2360)
   Note: BIOCYC: SUCCINATE-DEHYDROGENASE-UBIQUINONE-RXN

PYRIDNUCSYN-PWY, PWY-5653, NADSYN-PWY, PYRIDNUCSAL-PWY, PWY-7761
1. ATP:nicotinamide-nucleotide adenylyltransferase (NICONUCADENYLYLTRAN-RXN), EC 2.7.7.18
   beta-nicotinate D-ribonucleotide + ATP + H+ => nicotinate adenine dinucleotide + diphosphate  (CCO-CYTOSOL)
   Genes: BP2311
   Note: BIOCYC: NICONUCADENYLYLTRAN-RXN
2. Deamido-NAD+:L-glutamine amido-ligase (AMP-forming) (NAD-SYNTH-GLN-RXN), EC 6.3.5.1
   L-glutamine + nicotinate adenine dinucleotide + ATP + H2O => AMP + diphosphate + NAD+ + L-glutamate + H+  (CCO-CYTOSOL)
   Genes: BP2700
   Note: BIOCYC: NAD-SYNTH-GLN-RXN

HEME-BIOSYNTHESIS-II, PWY-5918, PWY0-1415
1. Coproporphyrinogen:oxygen oxidoreductase(decarboxylating) (RXN0-1461), EC 1.3.3.3
   coproporphyrinogen III + oxygen + 2 H+ => protoporphyrinogen IX + 2 CO2 + 2 H2O  (CCO-CYTOSOL)
   Genes: BP2310
   Note: BIOCYC: RXN0-1461
2. Protoporphyrinogen-IX:oxygen oxidoreductase (PROTOPORGENOXI-RXN), EC 1.3.3.4
   protoporphyrinogen IX + 3 oxygen => protoporphyrin IX + 3 hydrogen peroxide  (CCO-CYTOSOL)
   Note: BIOCYC: PROTOPORGENOXI-RXN

thiamine salvage II
1. ATP:4-methyl-5-(2-hydroxyethyl)-thiazole 2-phosphotransferase (THIAZOLSYN3-RXN), EC 2.7.1.50
   5-(2-hydroxyethyl)-4-methylthiazole + ATP => 4-methyl-5-(2-phosphooxyethyl)thiazole + ADP + H+  (CCO-CYTOSOL)
   Note: BIOCYC: THIAZOLSYN3-RXN
2. 2-Methyl-4-amino-5-hydroxymethylpyrimidine-diphosphate:4-methyl-5- (THI-P-SYN-RXN), EC 2.5.1.3
   4-methyl-5-(2-phosphooxyethyl)thiazole + 4-amino-2-methyl-5-(diphosphomethyl)pyrimidine + H+ => thiamine phosphate + diphosphate  (CCO-CYTOSOL)
   Genes: BP0316
   Note: BIOCYC: THI-P-SYN-RXN

thiamine diphosphate biosynthesis II (Bacillus)
1. 2-methyl-4-amino-5-hydroxymethylpyrimidine-diphosphate:2-(2-carboxy-4-methylthiazol-5-yl)ethyl phosphate 2-methyl-4-aminopyrimidine-5-methenyltransferase (RXN-12610), EC 2.5.1.3
   2-(2-carboxy-4-methylthiazol-5-yl)ethyl phosphate + 4-amino-2-methyl-5-(diphosphomethyl)pyrimidine + 2 H+ => thiamine phosphate + diphosphate + CO2  (CCO-CYTOSOL)
   Genes: BP0316
   Note: BIOCYC: RXN-12610

PWY-6894, THISYN-PWY
1. thiamin phosphate synthase (RXN-12611), EC 2.5.1.3
   2-[(2R,5Z)-2-carboxy-4-methylthiazol-5(2H)-ylidene]ethyl phosphate + 4-amino-2-methyl-5-(diphosphomethyl)pyrimidine + 2 H+ => thiamine phosphate + diphosphate + CO2  (CCO-CYTOSOL)
   Genes: BP0316
   Note: BIOCYC: RXN-12611

PWY-6543, PWY-6612
1. chorismate:L-glutamine aminotransferase (PABASYN-RXN), EC 2.6.1.85
   chorismate + L-glutamine => 4-amino-4-deoxychorismate + L-glutamate  (CCO-CYTOSOL)
   Genes: BP3241
   Note: BIOCYC: PABASYN-RXN
2. 4-amino-4-deoxychorismate pyruvate-lyase (ADCLY-RXN), EC 4.1.3.38
   4-amino-4-deoxychorismate => 4-aminobenzoate + H+ + pyruvate  (CCO-CYTOSOL)
   Note: BIOCYC: ADCLY-RXN

PYRIDNUCSAL-PWY, PWY-7761
1. NAD+ phosphohydrolase (NADPYROPHOSPHAT-RXN), EC 3.6.1.22
   NAD+ + H2O => beta-nicotinamide D-ribonucleotide + AMP + 2 H+  (CCO-CYTOSOL)
   Genes: BP3711
   Note: BIOCYC: NADPYROPHOSPHAT-RXN

CMP phosphorylation
1. ATP:CMP phosphotransferase (RXN-11832), EC 2.7.4.14, 2.7.4.25
   CMP + ATP <=> CDP + ADP  (CCO-CYTOSOL)
   Genes: BP0949
   Note: BIOCYC: RXN-11832
2. ATP:nucleoside-diphosphate phosphatransferase (CDPKIN-RXN), EC 2.7.4.6
   CDP + ATP => CTP + ADP  (CCO-CYTOSOL)
   Genes: BP2202
   Note: BIOCYC: CDPKIN-RXN

PWY-7224, PWY-7227, PWY-7229
1. ATP:nucleoside-diphosphate phosphatransferase (DADPKIN-RXN), EC 2.7.4.6
   dADP + ATP => dATP + ADP  (CCO-CYTOSOL)
   Genes: BP2202
   Note: BIOCYC: DADPKIN-RXN

PWY-7221, PWY-7228, PPGPPMET-PWY
1. ATP:nucleoside-diphosphate phosphatransferase (GDPKIN-RXN), EC 2.7.4.6
   GDP + ATP => GTP + ADP  (CCO-CYTOSOL)
   Genes: BP2202
   Note: BIOCYC: GDPKIN-RXN

inosine 5'-phosphate degradation
1. Xanthosine 5'-phosphate phosphohydrolase (XMPXAN-RXN), EC 3.1.3.5
   XMP + H2O => xanthosine + phosphate  (CCO-CYTOSOL)
   Genes: (BP0294) or (BP1719)
   Note: BIOCYC: XMPXAN-RXN
2. Xanthosine:orthophosphate ribosyltransferase (XANTHOSINEPHOSPHORY-RXN), EC 2.4.2.1
   xanthosine + phosphate => alpha-D-ribose-1-phosphate + xanthine  (CCO-CYTOSOL)
   Note: BIOCYC: XANTHOSINEPHOSPHORY-RXN

PWY-7224, PWY-7226, PWY-7228
1. ATP:nucleoside-diphosphate phosphatransferase (DGDPKIN-RXN), EC 2.7.4.6
   dGDP + ATP => dGTP + ADP  (CCO-CYTOSOL)
   Genes: BP2202
   Note: BIOCYC: DGDPKIN-RXN

PWY-7176, PWY-7208
1. ATP:nucleoside-diphosphate phosphatransferase (UDPKIN-RXN), EC 2.7.4.6
   UDP + ATP => UTP + ADP  (CCO-CYTOSOL)
   Genes: BP2202
   Note: BIOCYC: UDPKIN-RXN
2. ATP:nucleoside-phosphate phosphotransferase (RXN-12002), EC 2.7.4.14, 2.7.4.22
   UMP + ATP => UDP + ADP  (CCO-CYTOSOL)
   Genes: (BP1421) or (BP0949)
   Note: BIOCYC: RXN-12002

PWY-6605, P121-PWY, PWY-7805, PWY-7807
1. AMP:pyrophosphate phosphoribosyltransferase (ADENPRIBOSYLTRAN-RXN), EC 2.4.2.7
   5-phospho-alpha-D-ribose 1-diphosphate + adenine => AMP + diphosphate  (CCO-CYTOSOL)
   Genes: BP0264
   Note: BIOCYC: ADENPRIBOSYLTRAN-RXN

PWY-5690, PWY-5913, FERMENTATION-PWY
1. (S)-Malate hydro-lyase (FUMHYDR-RXN), EC 4.2.1.2
   (S)-malate <=> fumarate + H2O  (CCO-CYTOSOL)
   Genes: BP0248
   Note: BIOCYC: FUMHYDR-RXN

taurine degradation IV
1. Taurine, 2-oxoglutarate:O2 oxidoreductase (sulfite-forming) (RXN0-299), EC 1.14.11.17
   taurine + oxygen + 2-oxoglutarate => 2-aminoacetaldehyde + sulfite + succinate + H+ + CO2  (CCO-CYTOSOL)
   Genes: BP3455
   Note: BIOCYC: RXN0-299

ethanol degradation II
1. Acetaldehyde:NAD+ oxidoreductase (RXN66-3), EC 1.2.1.3
   acetaldehyde + NAD+ + H2O => acetate + NADH + 2 H+  (CCO-CYTOSOL)
   Genes: (BP2157) or (BP0360)
   Note: BIOCYC: RXN66-3

L-phenylalanine degradation II (anaerobic)
1. Phenylpyruvate carboxy-lyase (PHENYLPYRUVATE-DECARBOXYLASE-RXN), EC 4.1.1.43
   keto-phenylpyruvate + H+ => phenylacetaldehyde + CO2  (CCO-CYTOSOL)
   Note: BIOCYC: PHENYLPYRUVATE-DECARBOXYLASE-RXN
2. Phenylacetaldehyde:NAD+ oxidoreductase (PHENDEHYD-RXN), EC 1.2.1.39
   phenylacetaldehyde + NAD+ + H2O => phenylacetate + NADH + 2 H+  (CCO-CYTOSOL)
   Genes: (BP2157) or (BP0360)
   Note: BIOCYC: PHENDEHYD-RXN

PROTOCATECHUATE-ORTHO-CLEAVAGE-PWY, CATECHOL-ORTHO-CLEAVAGE-PWY, PWY-5431, PWY-5417
1. 3-OXOADIPATE-ENOL-LACTONASE-RXN (_3-OXOADIPATE-ENOL-LACTONASE-RXN), EC 3.1.1.24
   (4,5-dihydro-5-oxofuran-2-yl)-acetate + H2O => 3-oxoadipate + H+  (CCO-CYTOSOL)
   Genes: BP0225
   Note: BIOCYC: 3-OXOADIPATE-ENOL-LACTONASE-RXN

glutathione-peroxide redox reactions
1. glutathione:NADP+ oxidoreductase (GLUTATHIONE-REDUCT-NADPH-RXN), EC 1.8.1.7
   glutathione disulfide + NADPH + H+ => 2 glutathione + NADP+  (CCO-CYTOSOL)
   Genes: BP2120
   Note: BIOCYC: GLUTATHIONE-REDUCT-NADPH-RXN
2. 1.11.1.12-RXN (_1.11.1.12-RXN)
   a hydroperoxy-fatty-acyl-[lipid] + 2 glutathione => a hydroxy-fatty-acyl-[lipid] + glutathione disulfide + H2O  (CCO-CYTOSOL)
   Note: BIOCYC: 1.11.1.12-RXN

PWY-4261, PWY-6952, PWY0-381
1. DL-glycerol 3-phosphate oxidase (misleading) (RXN-15745), EC 1.1.5.3
   sn-glycerol 3-phosphate [CCO-IN] + an electron-transfer quinone [CCO-CYTOSOL] => glycerone phosphate [CCO-IN] + an electron-transfer quinol [CCO-CYTOSOL]
   Note: BIOCYC: RXN-15745

glyoxylate cycle
1. ICL (ISOCIT-CLEAV-RXN), EC 4.1.3.1
   D-threo-isocitrate => glyoxylate + succinate  (CCO-CYTOSOL)
   Genes: BP2085
   Note: BIOCYC: ISOCIT-CLEAV-RXN
2. L-Malate glyoxylate-lyase (CoA-acetylating) (MALSYN-RXN), EC 2.3.3.9
   glyoxylate + acetyl-CoA + H2O => (S)-malate + CoA + H+  (CCO-CYTOSOL)
   Genes: BP3680
   Note: BIOCYC: MALSYN-RXN

PWY4FS-8, PWY4FS-7
1. 3-phosphatidyl-1'-glycerol-3'-phosphate synthase (PHOSPHAGLYPSYN-RXN), EC 2.7.8.5
   sn-glycerol 3-phosphate + a CDP-diacylglycerol => 1-(3-sn-phosphatidyl)-sn-glycerol 3-phosphate + CMP + H+  (CCO-CYTOSOL)
   Genes: BP2082
   Note: BIOCYC: PHOSPHAGLYPSYN-RXN

arginine dependent acid resistance
1. L-Arginine carboxy-lyase (ARGDECARBOX-RXN), EC 4.1.1.19
   L-arginine + H+ => agmatine + CO2  (CCO-CYTOSOL)
   Genes: BP0190
   Note: BIOCYC: ARGDECARBOX-RXN

acyl carrier protein activation
1. HOLO-ACP-SYNTH-RXN-apo-ACP/CO-A//3-5-ADP/holo-ACP/PROTON.38., EC 2.7.8.7
   a soluble apo-[acyl-carrier protein] + CoA => a soluble holo-[acyl-carrier protein] + adenosine 3',5'-bisphosphate + H+  (CCO-CYTOSOL)
   Genes: BP2079
   Note: BIOCYC: HOLO-ACP-SYNTH-RXN
2. CoA:apo-[acyl-carrier-protein] pantetheinephosphotransferase (HOLO-ACP-SYNTH-RXN), EC 2.7.8.7
   all apo-acyl carrier proteins + CoA => all holo-acyl carrier proteins + adenosine 3',5'-bisphosphate + H+  (CCO-CYTOSOL)
   Genes: BP2079
   Note: BIOCYC: HOLO-ACP-SYNTH-RXN

PWY-3161, PWY-5025
1. Indole-3-acetamide amidohydrolase (RXNN-404), EC 3.5.1.4
   (indol-3-yl)acetamide + H2O => (indol-3-yl)acetate + ammonium  (CCO-CYTOSOL)
   Genes: (BP3321) or (BP3426) or (BP3713) or (BP0130) or (BP0487) or (BP2875) or (BP0722) or (BP1827) or (BP1874) or (BP2039)
   Note: BIOCYC: RXNN-404

acrylonitrile degradation I
1. acrylamide hydro-lyase (R310-RXN), EC 4.2.1.84
   acrylonitrile + H2O => acrylamide  (CCO-CYTOSOL)
   Note: BIOCYC: R310-RXN
2. AMID5 (R311-RXN), EC 3.5.1.4
   acrylamide + H2O => acrylate + ammonium  (CCO-CYTOSOL)
   Genes: (BP3321) or (BP3426) or (BP3713) or (BP0130) or (BP0487) or (BP2875) or (BP0722) or (BP1827) or (BP1874) or (BP2039)
   Note: BIOCYC: R311-RXN

myo-inositol biosynthesis
1. 1D-myo-inositol-3-phosphate lyase (isomerizing) (MYO-INOSITOL-1-PHOSPHATE-SYNTHASE-RXN), EC 5.5.1.4
   D-glucopyranose 6-phosphate => 1D-myo-inositol 3-monophosphate  (CCO-CYTOSOL)
   Note: BIOCYC: MYO-INOSITOL-1-PHOSPHATE-SYNTHASE-RXN
2. 1D-myo-Inositol 3-phosphate phosphahydrolase (MYO-INOSITOL-1OR-4-MONOPHOSPHATASE-RXN), EC 3.1.3.25
   1D-myo-inositol 3-monophosphate + H2O => myo-inositol + phosphate  (CCO-CYTOSOL)
   Genes: (BP1975) or (BP2813) or (BP1902)
   Note: BIOCYC: MYO-INOSITOL-1OR-4-MONOPHOSPHATASE-RXN

PWY-6537, PWY-6536, PWY-6535, 4AMINOBUTMETAB-PWY
1. 4-Aminobutanoate:2-oxoglutarate aminotransferase (GABATRANSAM-RXN), EC 2.6.1.19
   4-aminobutanoate + 2-oxoglutarate => succinate semialdehyde + L-glutamate  (CCO-CYTOSOL)
   Genes: (BP2298) or (BP1977)
   Note: BIOCYC: GABATRANSAM-RXN

PWY-6535, 4AMINOBUTMETAB-PWY
1. Succinate-semialdehyde:NAD+ oxidoreductase (SUCCINATE-SEMIALDEHYDE-DEHYDROGENASE-RXN), EC 1.2.1.24
   succinate semialdehyde + NAD+ + H2O => NADH + succinate + 2 H+  (CCO-CYTOSOL)
   Genes: (BP1976) or (BP0919) or (BP0757)
   Note: BIOCYC: SUCCINATE-SEMIALDEHYDE-DEHYDROGENASE-RXN

PWY-7870, CYSTSYN-PWY, SULFATE-CYS-PWY
1. serine O-acetyltransferase (SERINE-O-ACETTRAN-RXN), EC 2.3.1.30
   acetyl-CoA + L-serine => O-acetyl-L-serine + CoA  (CCO-CYTOSOL)
   Genes: BP1972
   Note: BIOCYC: SERINE-O-ACETTRAN-RXN

PWY-6537, 4AMINOBUTMETAB-PWY, PWY-6993
1. Succinate-semialdehyde:NADP+ oxidoreductase (SUCCSEMIALDDEHYDROG-RXN), EC 1.2.1.79
   succinate semialdehyde + NADP+ + H2O => NADPH + succinate + 2 H+  (CCO-CYTOSOL)
   Genes: (BP1976) or (BP0919) or (BP0757)
   Note: BIOCYC: SUCCSEMIALDDEHYDROG-RXN

PWY-6993, PWY-7128
1. 6-hydroxy-3-succinoyl-pyridine 3-monooxygenase (RXN-13081), EC 1.14.13.163
   6-hydroxy-3-succinoyl-pyridine + oxygen + 2 NADH + 2 H+ => 2,5-dihydroxypyridine + succinate semialdehyde + 2 NAD+ + H2O  (CCO-CYTOSOL)
   Note: BIOCYC: RXN-13081

HOMOSERSYN-PWY, PWY-3001, THRESYN-PWY, PWY-5345, DAPLYSINESYN-PWY
1. ATP:L-aspartate 4-phosphotransferase (ASPARTATEKIN-RXN), EC 2.7.2.4
   L-aspartate + ATP => L-aspartyl-4-phosphate + ADP  (CCO-CYTOSOL)
   Genes: BP1913
   Note: BIOCYC: ASPARTATEKIN-RXN
2. L-Aspartate-4-semialdehyde:NADP+ oxidoreductase (phosphorylating) (ASPARTATE-SEMIALDEHYDE-DEHYDROGENASE-RXN), EC 1.2.1.11
   L-aspartate-semialdehyde + phosphate + NADP+ <=> L-aspartyl-4-phosphate + NADPH + H+  (CCO-CYTOSOL)
   Genes: BP1484
   Note: BIOCYC: ASPARTATE-SEMIALDEHYDE-DEHYDROGENASE-RXN

PWY-5785, POLYISOPRENSYN-PWY
1. di-trans,poly-cis-Decaprenyl-diphosphate:isopentenyl-diphosphate (RXN-8999), EC 2.5.1.31
   (2E,6E)-farnesyl diphosphate + 8 isopentenyl diphosphate => di-trans,octa-cis-undecaprenyl diphosphate + 8 diphosphate  (CCO-CYTOSOL)
   Genes: BP1423
   Note: BIOCYC: RXN-8999
2. Undecaprenyl-diphosphate phosphohydrolase (UNDECAPRENYL-DIPHOSPHATASE-RXN), EC 3.6.1.27
   di-trans,octa-cis-undecaprenyl diphosphate + H2O => di-trans,octa-cis-undecaprenyl phosphate + phosphate + H+  (CCO-CYTOSOL)
   Genes: BP1904
   Note: BIOCYC: UNDECAPRENYL-DIPHOSPHATASE-RXN

partial TCA cycle (obligate autotrophs)
1. RXN-14970, EC 1.3.5.4
   fumarate [CCO-IN] + an electron-transfer quinol [CCO-CYTOSOL] => succinate [CCO-IN] + an electron-transfer quinone [CCO-CYTOSOL]
   Note: BIOCYC: RXN-14970

citrate degradation
1. (3S)-citryl-CoA oxaloacetate-lyase (CITRYLY-RXN), EC 4.1.3.34
   a citryl-holo [citrate lyase acyl-carrier protein] => an acetyl-holo [citrate lyase acyl-carrier protein] + oxaloacetate + H+  (CCO-CYTOSOL)
   Genes: (BP1348) or (BP1861)
   Note: BIOCYC: CITRYLY-RXN
2. acetyl-ACP:citrate ACP transferase (CITTRANS-RXN), EC 2.8.3.10
   an acetyl-holo [citrate lyase acyl-carrier protein] + citrate + H+ => a citryl-holo [citrate lyase acyl-carrier protein] + acetate  (CCO-CYTOSOL)
   Genes: (BP1348) or (BP1861)
   Note: BIOCYC: CITTRANS-RXN